S-adenosyl-L-methionine salvage I in an organism or community that the file does not name
Subsystem of Fischerella-sp-NIES-3754 (paromita98/RECONSTRUCTION-OF-GENOME-SCALE-METABOLIC-MODEL), a genome-scale metabolic model of an organism or community that the file does not name. It holds 4 reactions and 3 genes.

1. 5-Methyltetrahydropteroyltri-L-glutamate:L-homocysteine S-methyltransferase, EC 2.1.1.14
   Homocysteine + 5-Methyltetrahydropteroyltri-L-glutamate => L-Methionine + Tetrahydropteroyltri-L-glutamate  (cytosol)

2. ATP:L-methionine S-adenosyltransferase, EC 2.5.1.6, 2.4.2.13
   H2O + ATP + L-Methionine => PPi + Phosphate + H+ + S-Adenosyl-L-methionine  (cytosol)
   Genes: NZ_AP017305_1_192634_193809 or NZ_AP017305_1_5220595_5221809

3. 5-methyltetrahydropteroyltri-L-glutamate:L-selenohomocysteine Se-methyltransferase, EC 2.1.1.13
   5-Methyltetrahydropteroyltri-L-glutamate + Selenohomocysteine <=> Tetrahydropteroyltri-L-glutamate + Selenomethionine  (cytosol)
   Genes: NZ_AP017305_1_2990956_2994513

4. ATP:L-selenomethione S-adenosyltransferase, EC 2.5.1.6, 2.4.2.13
   H2O + ATP + Selenomethionine => PPi + Phosphate + H+ + Se-Adenosylselenomethionine  (cytosol)
   Genes: NZ_AP017305_1_192634_193809 or NZ_AP017305_1_5220595_5221809

Genes: NZ_AP017305_1_192634_193809, NZ_AP017305_1_5220595_5221809, NZ_AP017305_1_2990956_2994513